One subsystem of iYALi4_balanced (jdtibochab/sensitivityAnalysis), a genome-scale metabolic model of Yarrowia lipolytica CLIB122: 4 reactions and 3 genes.

- H2O + Acetyl-CoA + Acetoacetyl-CoA => H+ + CoA + Hydroxymethylglutaryl CoA in the cytosol. hydroxymethylglutaryl CoA synthase, encoded by YALI0F30481g.
- H2O + Acetyl-CoA + Acetoacetyl-CoA => H+ + CoA + Hydroxymethylglutaryl CoA in the mitochondrion. hydroxymethylglutaryl CoA synthase, encoded by YALI0F30481g.
- Hydroxymethylglutaryl CoA => Acetyl-CoA + Acetoacetate in the mitochondrion. hydroxymethylglutaryl-CoA lyase, encoded by YALI0B22550g.
- Succinyl-CoA + Acetoacetate <=> Acetoacetyl-CoA + Succinate in the mitochondrion. succinyl-CoA:acetoacetate CoA-transferase, encoded by YALI0F26587g.

Subsystem: Synthesis and degradation of ketone bodies